AGORA2 Staphylococcus aureus PPUKM 775 2009: NAD metabolism
Organism: Staphylococcus aureus PPUKM 775 2009
9 reactions and 5 genes.

1. NAD Kinase (NADK), EC 2.7.1.23
   ATP + Nicotinamide adenine dinucleotide -> ADP + proton + Nicotinamide adenine dinucleotide phosphate  (cytosol)
   Genes: C769_RS0104815
   Rhea 18632; KEGG R00104; MetaNetX MNXR101882

2. NAD kinase (dTTP) (NADK2), EC 2.7.1.23
   dTTP + Nicotinamide adenine dinucleotide -> dTDP + proton + Nicotinamide adenine dinucleotide phosphate  (cytosol)
   Genes: C769_RS0104815
   MetaNetX MNXR94325

3. Purine-Nucleoside Phosphorylase (PNP), EC 2.4.2.-, 2.4.2.1
   hydrogenphosphate + N-Ribosylnicotinamide <-> proton + Nicotinamide + alpha-D-Ribose 1-phosphate  (cytosol)
   Genes: C769_RS0100630
   KEGG R02294; MetaNetX MNXR103048

4. nucleotide phosphatase (NP1_r), EC 2.4.2.1
   proton + Nicotinate + alpha-D-Ribose 1-phosphate <-> Nicotinate D-ribonucleoside + hydrogenphosphate  (cytosol)
   Genes: C769_RS0100630
   MetaNetX MNXR3856

5. NAD synthase (nh3) (NADS1), EC 6.3.1.5, 6.3.5.1
   ATP + Deamino-NAD+ + Ammonium -> AMP + proton + Nicotinamide adenine dinucleotide + Diphosphate  (cytosol)
   Genes: 1235278.3.1901.peg
   Rhea 21191; KEGG R00189; MetaNetX MNXR101897

6. NAPRTase (NAPRT), EC 2.4.2.11
   proton + Nicotinate + 5-Phospho-alpha-D-ribose 1-diphosphate -> Nicotinate D-ribonucleotide + Diphosphate  (cytosol)
   MetaNetX MNXR101910

7. Nicotinate-Nucleotide Adenylyltransferase (NNATr), EC 2.7.7.1, 2.7.7.18
   ATP + proton + Nicotinate D-ribonucleotide -> Deamino-NAD+ + Diphosphate  (cytosol)
   Genes: 1235278.3.1581_4.peg
   Rhea 22863; KEGG R03005; MetaNetX MNXR101978

8. Nicotinate-nucleotide dimethylbenzimidazole phosphoribosyltransferase (NNDMBRT), EC 2.4.2.21
   5,6-Dimethylbenzimidazole + Nicotinate D-ribonucleotide -> N1-(5-Phospho-alpha-D-ribosyl)-5,6-dimethylbenzimidazole + proton + Nicotinate  (cytosol)
   MetaNetX MNXR3837

9. Nicotinate D-Ribonucleotide Phosphohydrolase (NT5C), EC 3.1.3.-, 3.1.3.5
   Water + Nicotinate D-ribonucleotide -> Nicotinate D-ribonucleoside + hydrogenphosphate  (cytosol)
   Genes: C769_RS0100155
   Rhea 30938; KEGG R03346; MetaNetX MNXR102027

Genes: C769_RS0104815, 1235278.3.1901.peg, 1235278.3.1581_4.peg, C769_RS0100630, C769_RS0100155